Organism: Saccharomyces cerevisiae S288C
Source: YMDB

Proteins
Probable 1-acyl-sn-glycerol-3-phosphate acyltransferase (SLC1, YDL052C, P33333); Glycerol-3-phosphate O-acyltransferase 1 (GPT1, YBL011W, P32784); Glycerol-3-phosphate O-acyltransferase 2 (GPT2, YKR067W, P36148); Lysophospholipid acyltransferase (ALE1, YOR175C, Q08548); CDP-diacylglycerol--glycerol-3-phosphate 3-phosphatidyltransferase (PGS1, YCL004W, P25578); Phosphatidate cytidylyltransferase (CDS1, YBR029C, P38221); Cardiolipin synthase (CRD1, YDL142C, Q07560); Lipase 5 (TGL5, YOR081C, Q12043); Lipase 4 (TGL4, YKR089C, P36165); Phosphatidylglycerophosphatase GEP4, mitochondrial (GEP4, YHR100C, P38812); Taz1p (N1NWI7); Cld1p (N1P9W4); Mitochondrial distribution and morphology protein 35 (MDM35, YKL053C-A, O60200); Mitochondrial distribution and morphology protein 10 (MDM10, YAL010C, P18409); Maintenance of mitochondrial morphology protein 1 (MMM1, YLL006W, P41800); Mitochondrial distribution and morphology protein 34 (MDM34, YGL219C, P53083); Phosphatidate cytidylyltransferase, mitochondrial (TAM41, YGR046W, P53230); Protein UPS1, mitochondrial (UPS1, YLR193C, Q05776); Lysophosphatidic acid:oleoyl-CoA acyltransferase 1 (LOA1, YPR139C, Q06508); Mitochondrial distribution and morphology protein 12 (MDM12, YOL009C, Q92328)

Metabolites
Coenzyme A; Glycerol 3-phosphate; Pyrophosphate; LPA(16:0/0:0); Cytidine triphosphate; Palmityl-CoA; Dihydroxyacetone phosphate; Cytidine monophosphate; NADPH; NADP; hexadec-2-enoyl-CoA; palmitoyl-CoA; hydron; water; phosphate; PA(16:0/16:1(9Z)); CL(14:0/14:0/16:1(11Z)/18:1(9Z)); 1-MLCL(0:0/16:0/16:0/16:0); 2-MLCL(16:0/16:0/16:0/0:0); CDP-DG(14:0/14:0); CDP-DG(16:1(11Z)/18:1(9Z)); PA(14:0/14:0); PG(14:0/14:0); Glycerone phosphate; PGP(14:0/14:0)

Reactions of these enzymes among the pathway's metabolites
1. PA(14:0/14:0) + hydron + Cytidine triphosphate => Pyrophosphate + CDP-DG(14:0/14:0); enzyme: Phosphatidate cytidylyltransferase (CDS1), Phosphatidate cytidylyltransferase, mitochondrial (TAM41)
2. CDP-DG(14:0/14:0) + Glycerol 3-phosphate => PGP(14:0/14:0) + hydron + Cytidine monophosphate; enzyme: CDP-diacylglycerol--glycerol-3-phosphate 3-phosphatidyltransferase (PGS1)
3. PGP(14:0/14:0) + water => phosphate + PG(14:0/14:0); enzyme: Phosphatidylglycerophosphatase GEP4, mitochondrial (GEP4)
4. PG(14:0/14:0) + CDP-DG(16:1(11Z)/18:1(9Z)) => Cytidine monophosphate + Hydrogen Ion + CL(14:0/14:0/16:1(11Z)/18:1(9Z)); enzyme: Cardiolipin synthase (CRD1)
5. CL(14:0/14:0/16:1(11Z)/18:1(9Z)) => 1-MLCL(0:0/16:0/16:0/16:0); enzyme: Cld1p (N1P9W4)
6. 2-MLCL(16:0/16:0/16:0/0:0) => CL(14:0/14:0/16:1(11Z)/18:1(9Z)); enzyme: Taz1p (N1NWI7)

Pathway: Cardiolipin Biosynthesis CL(14:0/14:0/16:1(11Z)/18:1(9Z)) (PW008176)